One subsystem of Path2Models BMID000000141782, a genome-scale metabolic model of Methanoculleus marisnigri (strain ATCC 35101 / DSM 1498 / JR1): 5 reactions and 6 genes.
The model assigns no subsystems; reactions are grouped by the KEGG pathway of their KEGG reaction, so a group may be only a fragment of its pathway. Arrows are two-way because the pipeline did not curate directions.

reaction | equation | compartment | EC | gene rule | PMID
D-glyceraldehyde-3-phosphate aldose-ketose-isomerase | glycerone phosphate <-> D-glyceraldehyde 3-phosphate | intracellular | 5.3.1.1 | tpiA [Memar_1292] or MetaCyc_GH7L_1318_MONOMER | -
1D-myo-inositol-3-phosphate lyase (isomerizing) | beta-D-glucose 6-phosphate(2-) <-> 1D-myo-inositol 3-phosphate(2-) | intracellular | 5.5.1.4 | MEMAR_RS04780 [Memar_0974] or MetaCyc_GH7L_991_MONOMER | -
1D-myo-Inositol 3-phosphate phosphohydrolase | H2O + 1D-myo-inositol 3-phosphate(2-) <-> myo-inositol + phosphate | intracellular | 3.1.3.25 | MEMAR_RS04745 [Memar_0967] or MetaCyc_GH7L_984_MONOMER | -
1D-myo-Inositol 4-phosphate phosphohydrolase | H2O + 1D-myo-inositol 4-phosphate(2-) <-> myo-inositol + phosphate | intracellular | 3.1.3.25 | MEMAR_RS04745 [Memar_0967] or MetaCyc_GH7L_984_MONOMER | -
1D-myo-Inositol 1-phosphate phosphohydrolase | H2O + 1D-myo-inositol 1-phosphate(2-) <-> myo-inositol + phosphate | intracellular | 3.1.3.25 | MEMAR_RS04745 [Memar_0967] | -

Genes: tpiA, MetaCyc_GH7L_1318_MONOMER, MEMAR_RS04745, MetaCyc_GH7L_984_MONOMER, MEMAR_RS04780, MetaCyc_GH7L_991_MONOMER

Subsystem: Inositol phosphate metabolism